StreptococcusInfantis.mdl (vicru93/Community-scale-metabolic-modelling-in-AD): Starch and sucrose metabolism
Organism: an organism or community that the file does not name
4 reactions and 6 genes.
The model file names no subsystems; reactions are grouped by the subsystem or pathway that their identifiers have in BiGG, VMH, KEGG or MetaCyc, so a group may be only a fragment of its pathway.

1. ATP:alpha-D-glucose-1-phosphate adenylyltransferase, EC 2.7.7.27
   ATP + Glucose-1-phosphate → PPi + ADPglucose  (cytosol)
   Genes: REF_Streptococcus_infantis_RAST.CDS.925_mRNA and REF_Streptococcus_infantis_RAST.CDS.924 and REF_Streptococcus_infantis_RAST.CDS.924_mRNA and REF_Streptococcus_infantis_RAST.CDS.925

2. Amylomaltase (maltotriose), EC 3.2.1.20, 2.4.1.25, 2.4.1.8, 4.2.1.131
   Maltose + Amylotriose ⇌ D-Glucose + Maltotetraose  (cytosol)
   Genes: REF_Streptococcus_infantis_RAST.CDS.1560 and REF_Streptococcus_infantis_RAST.CDS.1560_mRNA

3. Amylomaltase (maltotetraose), EC 3.2.1.20, 2.4.1.25, 2.4.1.8, 4.2.1.131
   Maltose + Maltotetraose ⇌ D-Glucose + Maltopentaose  (cytosol)
   Genes: REF_Streptococcus_infantis_RAST.CDS.1560 and REF_Streptococcus_infantis_RAST.CDS.1560_mRNA

4. Amylomaltase (maltopentaose), EC 3.2.1.20, 2.4.1.25, 2.4.1.8, 4.2.1.131
   Maltose + Maltopentaose ⇌ D-Glucose + Maltohexaose  (cytosol)
   Genes: REF_Streptococcus_infantis_RAST.CDS.1560 and REF_Streptococcus_infantis_RAST.CDS.1560_mRNA

Genes: REF_Streptococcus_infantis_RAST.CDS.1560, REF_Streptococcus_infantis_RAST.CDS.1560_mRNA, REF_Streptococcus_infantis_RAST.CDS.925_mRNA, REF_Streptococcus_infantis_RAST.CDS.924, REF_Streptococcus_infantis_RAST.CDS.924_mRNA, REF_Streptococcus_infantis_RAST.CDS.925